Thiamine metabolism in Gardnerella vaginalis (strain ATCC 14019 / 317)
Subsystem of Path2Models BMID000000141481, a genome-scale metabolic model of Gardnerella vaginalis (strain ATCC 14019 / 317). It holds 14 reactions and 11 genes.
The model assigns no subsystems; reactions are grouped by the KEGG pathway of their KEGG reaction, so a group may be only a fragment of its pathway. Arrows are two-way because the pipeline did not curate directions.

- Thiamin triphosphate + ADP ⇌ ATP + Thiamine diphosphate in the intracellular. ATP:thiamine-diphosphate phosphotransferase (EC 2.7.4.15, 2.7.6.2), encoded by HMPREF0421_21167.
- H(+) + AMP + Thiamine diphosphate ⇌ ATP + Thiamine in the intracellular. ATP:thiamine diphosphotransferase (EC 2.7.6.2), encoded by HMPREF0421_21167.
- H2O + Thiamine ⇌ H(+) + 4-amino-5-hydroxymethyl-2-methylpyrimidine + 5-(2-hydroxyethyl)-4-methylthiazole in the intracellular. Thiamin hydrolase (EC 3.5.99.2), encoded by HMPREF0421_21010.
- 4-amino-5-hydroxymethyl-2-methylpyrimidine ⇌ 5-amino-1-(5-phosphonato-D-ribosyl)imidazol-3-ium in the intracellular. R03472, encoded by HMPREF0421_20627.
- H(+) + ADP + 4-amino-2-methyl-5-phosphonatomethylpyrimidine(2-) ⇌ ATP + 4-amino-5-hydroxymethyl-2-methylpyrimidine in the intracellular. ATP:4-amino-5-hydroxymethyl-2-methylpyrimidine 5-phosphotransferase (EC 2.7.1.49), encoded by HMPREF0421_20209 or MetaCyc_GI3V_218_MONOMER.
- H(+) + ADP + 4-methyl-5-(2-phosphonatooxyethyl)thiazole(2-) ⇌ ATP + 5-(2-hydroxyethyl)-4-methylthiazole in the intracellular. ATP:4-methyl-5-(2-hydroxyethyl)-thiazole 2-phosphotransferase (EC 2.7.1.50), encoded by HMPREF0421_20554 or MetaCyc_GI3V_217_MONOMER or MetaCyc_GI3V_576_MONOMER.
- Thiamin triphosphate + H2O ⇌ H(+) + Thiamine diphosphate + phosphate in the intracellular. Thiamin-triphosphate phosphohydrolase (EC 3.6.1.28), encoded by HMPREF0421_21167.
- ATP + thiamine(1+) monophosphate(2-) ⇌ ADP + Thiamine diphosphate in the intracellular. ATP:thiamin-phosphate phosphotransferase (EC 2.7.4.16), no gene assigned.
- 2-iminoacetate ⇌ glycine in the intracellular. glycine oxidase (EC 1.4.3.19), encoded by HMPREF0421_20253.
- L-cysteine zwitterion + [Enzyme]-cysteine ⇌ L-alanine zwitterion + [Enzyme]-S-sulfanylcysteine in the intracellular. L-cysteine:[ThiI] sulfurtransferase (EC 2.8.1.7), encoded by HMPREF0421_20528.
- 2-Methyl-4-amino-5-hydroxymethylpyrimidine diphosphate + ADP ⇌ ATP + 4-amino-2-methyl-5-phosphonatomethylpyrimidine(2-) in the intracellular. ATP:4-amino-2-methyl-5-phosphomethylpyrimidine phosphotransferase (EC 2.7.4.7), encoded by HMPREF0421_20209 or MetaCyc_GI3V_218_MONOMER.
- H(+) + 2-Methyl-4-amino-5-hydroxymethylpyrimidine diphosphate + 4-methyl-5-(2-phosphonatooxyethyl)thiazole(2-) ⇌ diphosphate(3-) + thiamine(1+) monophosphate(2-) in the intracellular. 2-methyl-4-amino-5-hydroxymethylpyrimidine-diphosphate:4-methyl-5-(2-phosphoethyl)-thiazole 2-methyl-4-aminopyridine-5-methenyltransferase (EC 2.5.1.3), encoded by MetaCyc_GI3V_653_MONOMER.
- H(+) + pyruvate + D-glyceraldehyde 3-phosphate ⇌ CO(2) + 1-deoxy-D-xylulose 5-phosphate(2-) in the intracellular. 1-Deoxy-D-xylulose-5-phosphate pyruvate-lyase (carboxylating) (EC 2.2.1.7), no gene assigned.
- 2-(2-carboxy-4-methylthiazol-5-yl)ethyl phosphate ⇌ (R,Z)- 2-(2-carboxy-4-methylthiazol-5(2H)-ylidene)ethyl phosphate in the intracellular. 2-(2-carboxy-4-methylthiazol-5-yl)ethyl phosphate isomerase (EC 5.3.99.10), no gene assigned.

Genes: HMPREF0421_21167, HMPREF0421_21010, HMPREF0421_20253, HMPREF0421_20528, HMPREF0421_20627, HMPREF0421_20554, MetaCyc_GI3V_217_MONOMER, MetaCyc_GI3V_576_MONOMER, HMPREF0421_20209, MetaCyc_GI3V_218_MONOMER, MetaCyc_GI3V_653_MONOMER